iCTH775 (maranasgroup/iCTH669): Transport
Organism: an organism or community that the file does not name
53 reactions and 120 genes.
The model file names no subsystems; reactions are grouped by the subsystem or pathway that their identifiers have in BiGG, VMH, KEGG or MetaCyc, so a group may be only a fragment of its pathway.

1. Ammonia uptake via abc system
   ATP_c [cytosol] + H2O_c [cytosol] + NH3_e [extracellular space] => ADP_c [cytosol] + H plus c [cytosol] + NH3_c [cytosol] + Phosphate_c [cytosol]
   Genes: CLO1313_RS07070_CDS_1

2. L alanine reversible transport via abc system
   ATP_c [cytosol] + H2O_c [cytosol] + L Alanine e [extracellular space] <=> L Alanine c [cytosol] + H plus c [cytosol] + Phosphate_c [cytosol] + ADP_c [cytosol]
   Genes: CLO1313_RS07445_CDS_1 and CLO1313_RS07450_CDS_1 and CLO1313_RS07455_CDS_1

3. L glutamate transport via ABC system, EC 3.6.3.21
   ATP_c [cytosol] + H2O_c [cytosol] + L Glutamate e [extracellular space] <=> ADP_c [cytosol] + H plus c [cytosol] + L Glutamate c [cytosol] + Phosphate_c [cytosol]
   Genes: (CLO1313_RS04080_CDS_1 or CLO1313_RS15005_CDS_1) or (CLO1313_RS04085_CDS_1 or CLO1313_RS15010_CDS_1)

4. L glutamine transport via ABC system, EC 3.6.3.21
   L Glutamine e [extracellular space] + ATP_c [cytosol] + H2O_c [cytosol] <=> L Glutamine c [cytosol] + Phosphate_c [cytosol] + ADP_c [cytosol] + H plus c [cytosol]
   Genes: CLO1313_RS12635_CDS_1 and CLO1313_RS04285_CDS_1 and CLO1313_RS12630_CDS_1

5. L leucinereversible transport via abc system
   ATP_c [cytosol] + H2O_c [cytosol] + L Leucine e [extracellular space] <=> Phosphate_c [cytosol] + ADP_c [cytosol] + H plus c [cytosol] + L Leucine c [cytosol]
   Genes: CLO1313_RS00410_CDS_1 or CLO1313_RS11910_CDS_1 or CLO1313_RS12525_CDS_1

6. L phenylalanine reversible transport via abc system
   ATP_c [cytosol] + H2O_c [cytosol] + L Phenylalanine e [extracellular space] <=> Phosphate_c [cytosol] + ADP_c [cytosol] + H plus c [cytosol] + L Phenylalanine c [cytosol]
   Genes: (GenBank_diguanylate_cyclase/phosphodiesterase_with_PAS/PAC_sensors and GenBank_ABC_transporter_related_protein_1456 and GenBank_polar_amino_acid_ABC_transporter_inner_membrane_subunit_1457 and GenBank_extracellular_solute__binding_protein_family_3_1458 and GenBank_extracellular_solute__binding_protein_family_3_2982) or (CLO1313_RS04080_CDS_1 and CLO1313_RS04085_CDS_1 and CLO1313_RS15005_CDS_1)

7. Ribose transport via abc system, EC 7.5.2.7
   ATP_c [cytosol] + H2O_c [cytosol] + Ribose_e [extracellular space] <=> ADP_c [cytosol] + H plus c [cytosol] + Ribose_c [cytosol] + Phosphate_c [cytosol]
   Genes: (GenBank_ABC_transporter_related_protein_0391 or GenBank_inner__membrane_translocator_0392 or GenBank_periplasmic_binding_protein/LacI_transcriptional_regulator) and (GenBank_hypothetical_protein or GenBank_ABC_transporter_related_protein_2447 or GenBank_inner__membrane_translocator_2448)

8. polar amino acid transport system via abc system (valine), EC 7.4.2.1
   ATP_c [cytosol] + H2O_c [cytosol] + L Valine e [extracellular space] <=> ADP_c [cytosol] + H plus c [cytosol] + L Valine c [cytosol] + Phosphate_c [cytosol]
   Genes: GenBank_diguanylate_cyclase/phosphodiesterase_with_PAS/PAC_sensors and GenBank_ABC_transporter_related_protein_1456 and GenBank_polar_amino_acid_ABC_transporter_inner_membrane_subunit_1457 and GenBank_extracellular_solute__binding_protein_family_3_1458 and GenBank_extracellular_solute__binding_protein_family_3_2982

9. polar amino acid transport system via abc system (aspartate), EC 7.4.2.1
   ATP_c [cytosol] + H2O_c [cytosol] + L Aspartate e [extracellular space] <=> ADP_c [cytosol] + H plus c [cytosol] + L Aspartate c [cytosol] + Phosphate_c [cytosol]
   Genes: GenBank_diguanylate_cyclase/phosphodiesterase_with_PAS/PAC_sensors and GenBank_ABC_transporter_related_protein_1456 and GenBank_polar_amino_acid_ABC_transporter_inner_membrane_subunit_1457 and GenBank_extracellular_solute__binding_protein_family_3_1458 and GenBank_extracellular_solute__binding_protein_family_3_2982

10. polar amino acid transport system via abc system (isoleucine), EC 7.4.2.1
   ATP_c [cytosol] + H2O_c [cytosol] + L Isoleucine e [extracellular space] <=> ADP_c [cytosol] + H plus c [cytosol] + L Isoleucine c [cytosol] + Phosphate_c [cytosol]
   Genes: GenBank_diguanylate_cyclase/phosphodiesterase_with_PAS/PAC_sensors and GenBank_ABC_transporter_related_protein_1456 and GenBank_polar_amino_acid_ABC_transporter_inner_membrane_subunit_1457 and GenBank_extracellular_solute__binding_protein_family_3_1458 and GenBank_extracellular_solute__binding_protein_family_3_2982

11. spermidine/putrescine transport system via abc system (spermidine), EC 7.6.2.11
   ATP_c [cytosol] + H2O_c [cytosol] + Spermidine_e [extracellular space] <=> ADP_c [cytosol] + H plus c [cytosol] + Spermidine_c [cytosol] + Phosphate_c [cytosol]
   Genes: GenBank_binding__protein__dependent_transport_systems_inner_membrane_component_0748 and GenBank_binding__protein__dependent_transport_systems_inner_membrane_component_0749 and GenBank_spermidine/putrescine_ABC_transporter_ATPase_subunit

12. spermidine/putrescine transport system via abc system (putrescine), EC 7.6.2.11
   ATP_c [cytosol] + H2O_c [cytosol] + Putrescine_e [extracellular space] <=> ADP_c [cytosol] + H plus c [cytosol] + Putrescine_c [cytosol] + Phosphate_c [cytosol]
   Genes: GenBank_binding__protein__dependent_transport_systems_inner_membrane_component_0748 and GenBank_binding__protein__dependent_transport_systems_inner_membrane_component_0749 and GenBank_spermidine/putrescine_ABC_transporter_ATPase_subunit

13. d-methionine transport system via abc system, EC 7.6.2.11
   ATP_c [cytosol] + H2O_c [cytosol] + D Methionine e [extracellular space] <=> ADP_c [cytosol] + H plus c [cytosol] + D Methionine c [cytosol] + Phosphate_c [cytosol]
   Genes: GenBank_NLPA_lipoprotein and GenBank_binding__protein__dependent_transport_systems_inner_membrane_component_1556 and GenBank_ABC_transporter_related_protein_1557

14. cobalamin transport system via abc system, EC 7.6.2.8
   ATP_c [cytosol] + H2O_c [cytosol] + adenosylcobalamine aka vitain b12 aka coenzyme b12 aka Cobamamide [extracellular space] <=> ADP_c [cytosol] + H plus c [cytosol] + adenosylcobalamine aka vitain b12 aka coenzyme b12 [cytosol] + Phosphate_c [cytosol]
   Genes: GenBank_NLPA_lipoprotein and GenBank_binding__protein__dependent_transport_systems_inner_membrane_component_1556 and GenBank_ABC_transporter_related_protein_1557
   MetaNetX MNXR81564

15. arginine/lysine/histidine transporter system via abc system (histidine), EC 7.4.2.1
   ATP_c [cytosol] + H2O_c [cytosol] + L Histidine e [extracellular space] <=> ADP_c [cytosol] + H plus c [cytosol] + L Histidine c [cytosol] + Phosphate_c [cytosol]
   Genes: GenBank_extracellular_solute__binding_protein_family_3_2278 and GenBank_polar_amino_acid_ABC_transporter_inner_membrane_subunit_2279 and GenBank_ABC_transporter_related_protein_2280

16. general nucleoside transporter system via abc system (adenosine)
   ATP_c [cytosol] + H2O_c [cytosol] + Adenine_e [extracellular space] <=> ADP_c [cytosol] + H plus c [cytosol] + Adenine_c [cytosol] + Phosphate_c [cytosol]
   Genes: GenBank_ABC_transporter_related_protein and GenBank_inner__membrane_translocator and GenBank_inner__membrane_translocator_1581

17. general nucleoside transporter system via abc system (cytidine)
   ATP_c [cytosol] + H2O_c [cytosol] + Cytidine_e [extracellular space] <=> ADP_c [cytosol] + H plus c [cytosol] + Cytidine_c [cytosol] + Phosphate_c [cytosol]
   Genes: GenBank_ABC_transporter_related_protein and GenBank_inner__membrane_translocator and GenBank_inner__membrane_translocator_1581

18. general nucleoside transporter system via abc system (uridine)
   ATP_c [cytosol] + H2O_c [cytosol] + Uridine_e [extracellular space] <=> ADP_c [cytosol] + H plus c [cytosol] + Uridine_c [cytosol] + Phosphate_c [cytosol]
   Genes: GenBank_ABC_transporter_related_protein and GenBank_inner__membrane_translocator and GenBank_inner__membrane_translocator_1581

19. general nucleoside transporter system via abc system (guanosine)
   ATP_c [cytosol] + H2O_c [cytosol] + Guanosine_e [extracellular space] <=> ADP_c [cytosol] + H plus c [cytosol] + Guanosine_c [cytosol] + Phosphate_c [cytosol]
   Genes: GenBank_ABC_transporter_related_protein and GenBank_inner__membrane_translocator and GenBank_inner__membrane_translocator_1581

20. general nucleoside transporter system via abc system (thymidine)
   ATP_c [cytosol] + H2O_c [cytosol] + Thymidine_e [extracellular space] <=> ADP_c [cytosol] + H plus c [cytosol] + Thymidine_c [cytosol] + Phosphate_c [cytosol]
   Genes: GenBank_ABC_transporter_related_protein and GenBank_inner__membrane_translocator and GenBank_inner__membrane_translocator_1581

21. Energy coupling factor transporter for thiamine
   Thiamin_c [cytosol] + ATP_c [cytosol] + H2O_c [cytosol] <=> ADP_c [cytosol] + H plus c [cytosol] + Phosphate_c [cytosol] + Thiamin_e [extracellular space]
   Genes: CLO1313_RS02475_CDS_1 and (CLO1313_RS02715_CDS_1 or CLO1313_RS03660_CDS_1 or CLO1313_RS12590_CDS_1) and (CLO1313_RS02415_CDS_1 or CLO1313_RS02470_CDS_1)

22. Energy coupling factor transporter for niacin
   Niacin_c [cytosol] + ATP_c [cytosol] + H2O_c [cytosol] <=> ADP_c [cytosol] + H plus c [cytosol] + Phosphate_c [cytosol] + Niacin_e [extracellular space]
   Genes: CLO1313_RS02475_CDS_1 and (CLO1313_RS02715_CDS_1 or CLO1313_RS03660_CDS_1 or CLO1313_RS12590_CDS_1) and (CLO1313_RS02415_CDS_1 or CLO1313_RS02470_CDS_1)

23. Energy coupling factor transporter for pantothenate
   R-pantothenate [cytosol] + ATP_c [cytosol] + H2O_c [cytosol] <=> ADP_c [cytosol] + H plus c [cytosol] + Phosphate_c [cytosol] + R-pantothenate [extracellular space]
   Genes: CLO1313_RS02475_CDS_1 and (CLO1313_RS02715_CDS_1 or CLO1313_RS03660_CDS_1 or CLO1313_RS12590_CDS_1) and (CLO1313_RS02415_CDS_1 or CLO1313_RS02470_CDS_1)

24. Energy coupling factor transporter for riboflavin
   Riboflavin_c [cytosol] + ATP_c [cytosol] + H2O_c [cytosol] <=> ADP_c [cytosol] + H plus c [cytosol] + Phosphate_c [cytosol] + Riboflavin_e [extracellular space]
   Genes: CLO1313_RS02475_CDS_1 and (CLO1313_RS02715_CDS_1 or CLO1313_RS03660_CDS_1 or CLO1313_RS12590_CDS_1) and (CLO1313_RS02415_CDS_1 or CLO1313_RS02470_CDS_1)

25. (FeFe)-hydrogenase, ferredoxin dependent, membrane-bound, EC 1.12.7.2, 1.12.99.-
   2 Reducedferredoxin_c [cytosol] + 3 H plus c [cytosol] => 2 Oxidizedferredoxin_c [cytosol] + hydrogen gas [cytosol] + H plus e [extracellular space]
   Genes: CLO1313_RS02885_CDS_1 and CLO1313_RS02890_CDS_1 and CLO1313_RS02895_CDS_1 and CLO1313_RS02900_CDS_1 and CLO1313_RS02905_CDS_1 and CLO1313_RS02910_CDS_1 and CLO1313_RS15535_CDS_1 and CLO1313_RS02915_CDS_1 and CLO1313_RS02920_CDS_1 and CLO1313_RS02925_CDS_1 and CLO1313_RS02930_CDS_1 and CLO1313_RS02935_CDS_1 and (CLO1313_RS09510_CDS_1 or CLO1313_RS09060_CDS_1)
   KEGG R00019

26. Ferredoxin:NAD oxidoreductase (membrane bound), EC 1.18.1.3
   2 Reducedferredoxin_c [cytosol] + 2 H plus c [cytosol] + NAD_c [cytosol] <=> 2 Oxidizedferredoxin_c [cytosol] + H plus e [extracellular space] + NADH_c [cytosol]
   Genes: CLO1313_RS00325_CDS_1 or CLO1313_RS00330_CDS_1 or CLO1313_RS00335_CDS_1 or CLO1313_RS00340_CDS_1 or CLO1313_RS00345_CDS_1 or CLO1313_RS00350_CDS_1
   KEGG R05875

27. Formate transport in via proton symport
   Formate_c [cytosol] + H plus c [cytosol] <=> Formate_e [extracellular space] + H plus e [extracellular space]

28. D malate transport in via proton symport
   H plus c [cytosol] + L Malate c [cytosol] <=> H plus e [extracellular space] + L Malate e [extracellular space]

29. Fumarate reversible transport via proton symport
   Fumarate_c [cytosol] + H plus c [cytosol] <=> Fumarate_e [extracellular space] + H plus e [extracellular space]

30. Pantothenate proton symporter
   H plus e [extracellular space] + R-pantothenate [extracellular space] <=> H plus c [cytosol] + R-pantothenate [cytosol] Closed in the default model.

31. Hydrogen transport
   hydrogen gas [cytosol] <=> H2_e [extracellular space]

32. Oligo-cellulose (2) transport via ABC system
   ATP_c [cytosol] + CELB_e [extracellular space] + H2O_c [cytosol] => ADP_c [cytosol] + CELB_c [cytosol] + H plus c [cytosol] + Phosphate_c [cytosol]
   Genes: CLO1313_RS06085_CDS_1 or CLO1313_RS14155_CDS_1 or CLO1313_RS12970_CDS_1 or CLO1313_RS00400_CDS_1 or CLO1313_RS09245_CDS_1

33. Oligo-cellulose (3) transport via ABC system
   ATP_c [cytosol] + Cellotriose_e [extracellular space] + H2O_c [cytosol] => ADP_c [cytosol] + Cellotriose_c [cytosol] + H plus c [cytosol] + Phosphate_c [cytosol]
   Genes: CLO1313_RS06085_CDS_1 or CLO1313_RS09245_CDS_1 or CLO1313_RS00400_CDS_1 or CLO1313_RS14155_CDS_1 or CLO1313_RS06075_CDS_1

34. Oligo-cellulose (4) transport via ABC system
   ATP_c [cytosol] + Cellotetraose_e [extracellular space] + H2O_c [cytosol] => ADP_c [cytosol] + Cellotetraose_c [cytosol] + H plus c [cytosol] + Phosphate_c [cytosol]
   Genes: CLO1313_RS06085_CDS_1 or CLO1313_RS00400_CDS_1 or CLO1313_RS14155_CDS_1 or CLO1313_RS06075_CDS_1

35. Oligo-cellulose (5) transport via ABC system
   ATP_c [cytosol] + Cellopentaose_e [extracellular space] + H2O_c [cytosol] => ADP_c [cytosol] + Cellopentaose_c [cytosol] + H plus c [cytosol] + Phosphate_c [cytosol]
   Genes: CLO1313_RS06085_CDS_1 or CLO1313_RS00400_CDS_1 or CLO1313_RS14155_CDS_1 or CLO1313_RS06075_CDS_1

36. Oligo-cellulose (6) transport via ABC system
   ATP_c [cytosol] + Cellohexaose_e [extracellular space] + H2O_c [cytosol] => ADP_c [cytosol] + Cellohexaose_c [cytosol] + H plus c [cytosol] + Phosphate_c [cytosol]
   Genes: CLO1313_RS06085_CDS_1 or CLO1313_RS00400_CDS_1 or CLO1313_RS14155_CDS_1 or CLO1313_RS06075_CDS_1

37. Urea transport via ABC system
   ATP_c [cytosol] + H2O_c [cytosol] + Urea_e [extracellular space] => ADP_c [cytosol] + H plus c [cytosol] + Phosphate_c [cytosol] + Urea_c [cytosol]
   Genes: (CLO1313_RS12640_CDS_1 and CLO1313_RS12635_CDS_1 and CLO1313_RS12650_CDS_1 and CLO1313_RS12645_CDS_1 and CLO1313_RS12630_CDS_1) or (GenBank_urea_ABC_transporter,_ATP__binding_protein_UrtE and GenBank_urea_ABC_transporter,_ATP__binding_protein_UrtD and GenBank_urea_ABC_transporter,_permease_protein_UrtC and GenBank_urea_ABC_transporter,_permease_protein_UrtB and GenBank_urea_ABC_transporter,_urea_binding_protein)

38. Magnesium transport via ABC system, EC 3.6.3.2
   ATP_c [cytosol] + H2O_c [cytosol] + Mg_e [extracellular space] => ADP_c [cytosol] + H plus c [cytosol] + Mg_c [cytosol] + Phosphate_c [cytosol]
   Genes: CLO1313_RS11780_CDS_1 or CLO1313_RS14675_CDS_1 or CLO1313_RS13085_CDS_1 or CLO1313_RS01980_CDS_1 or CLO1313_RS13255_CDS_1

39. Potassium ABC transporter, EC 3.6.3.10, 3.6.3.12
   ATP_c [cytosol] + H2O_c [cytosol] + K plus e [extracellular space] => ADP_c [cytosol] + H plus c [cytosol] + K plus c [cytosol] + Phosphate_c [cytosol]

40. Sulfate transport via ABC system, EC 3.6.3.25
   ATP_c [cytosol] + H2O_c [cytosol] + Sulfate_e [extracellular space] => ADP_c [cytosol] + H plus c [cytosol] + Phosphate_c [cytosol] + Sulfate_c [cytosol]
   Genes: (CLO1313_RS07445_CDS_1 or CLO1313_RS11865_CDS_1 or CLO1313_RS11855_CDS_1 or CLO1313_RS00605_CDS_1 or CLO1313_RS00610_CDS_1 or CLO1313_RS00615_CDS_1 or CLO1313_RS00620_CDS_1) or (GenBank_sulfate_ABC_transporter,_periplasmic_sulfate__binding_protein or GenBank_sulfate_ABC_transporter,_inner_membrane_subunit_CysT or GenBank_sulfate_ABC_transporter,_inner_membrane_subunit_CysW or GenBank_sulfate_ABC_transporter,_ATPase_subunit)

41. Phosphate transport via ABC system, EC 3.6.3.27
   ATP_c [cytosol] + H2O_c [cytosol] + Phosphate_e [extracellular space] => ADP_c [cytosol] + H plus c [cytosol] + 2 Phosphate_c [cytosol]
   Genes: CLO1313_RS02830_CDS_1 or (GenBank_phosphate_ABC_transporter,_ATPase_subunit and GenBank_phosphate_ABC_transporter,_inner_membrane_subunit_PstA and GenBank_phosphate_ABC_transporter,_inner_membrane_subunit_PstC and GenBank_ABC__type_phosphate_transport_system_periplasmic_component__like_protein)

42. Iron (III) transport via ABC system, EC 3.6.3.30
   ATP_c [cytosol] + iron ion (3+ charge) [extracellular space] + H2O_c [cytosol] => ADP_c [cytosol] + Iron (Fe3+) [cytosol] + H plus c [cytosol] + Phosphate_c [cytosol]
   Genes: CLO1313_RS12285_CDS_1 or CLO1313_RS09695_CDS_1 or CLO1313_RS01915_CDS_1 or CLO1313_RS02615_CDS_1 or CLO1313_RS08535_CDS_1 or CLO1313_RS08530_CDS_1 or CLO1313_RS00620_CDS_1 or CLO1313_RS12525_CDS_1 or CLO1313_RS08540_CDS_1 or CLO1313_RS04285_CDS_1 or CLO1313_RS02415_CDS_1 or CLO1313_RS00440_CDS_1 or CLO1313_RS01980_CDS_1 or (GenBank_binding__protein__dependent_transport_systems_inner_membrane_component_1586 and GenBank_ABC_transporter_related_protein_1587 and GenBank_extracellular_solute__binding_protein_family_1_1588)

43. H2s transport (diffusion)
   H2S_c [cytosol] <=> H2S_e [extracellular space]

44. meso-Butanediol transport via passive diffusion
   S S 2 3 Butanediol c [cytosol] <=> S S 2 3 Butanediol e [extracellular space]

45. (R,R)-Butanediol transport via passive diffusion
   BDOH_c [cytosol] <=> BDOH_e [extracellular space]

46. Pyroglutamate transport via passive diffusion
   5 Oxoproline c [cytosol] <=> 5 Oxoproline e [extracellular space]

47. Sodium transport via ABC system
   ATP_c [cytosol] + H2O_c [cytosol] + Na plus e [extracellular space] => Na plus c [cytosol] + Phosphate_c [cytosol] + ADP_c [cytosol] + H plus c [cytosol]
   Genes: CLO1313_RS09225_CDS_1 or CLO1313_RS02620_CDS_1

48. inorganic phosphate transporter
   Phosphate_e [extracellular space] => Phosphate_c [cytosol]
   Genes: CLO1313_RS02825_CDS_1

49. Fucose transport via ABC system
   ATP_c [cytosol] + L Fucose c [extracellular space] + H2O_c [cytosol] => ADP_c [cytosol] + L Fucose c [cytosol] + H plus c [cytosol] + Phosphate_c [cytosol]
   Genes: (GenBank_binding__protein__dependent_transport_systems_inner_membrane_component_1018 or GenBank_binding__protein__dependent_transport_systems_inner_membrane_component_1019 or GenBank_binding__protein__dependent_transport_systems_inner_membrane_component_2125 or GenBank_binding__protein__dependent_transport_systems_inner_membrane_component_2126) and (GenBank_extracellular_solute__binding_protein_family_1_1020 or GenBank_extracellular_solute__binding_protein_family_1_1046 or GenBank_extracellular_solute__binding_protein_family_1_1957 or GenBank_extracellular_solute__binding_protein_family_1_2128) and GenBank_ABC_transporter_related_protein_1862

50. D-Glucose transport via ABC system, EC 3.6.3.17
   ATP_c [cytosol] + D Glucose c [extracellular space] + H2O_c [cytosol] => ADP_c [cytosol] + D Glucose c [cytosol] + H plus c [cytosol] + Phosphate_c [cytosol]
   Genes: (GenBank_binding__protein__dependent_transport_systems_inner_membrane_component_1018 or GenBank_binding__protein__dependent_transport_systems_inner_membrane_component_1019 or GenBank_binding__protein__dependent_transport_systems_inner_membrane_component_2125 or GenBank_binding__protein__dependent_transport_systems_inner_membrane_component_2126) and (GenBank_extracellular_solute__binding_protein_family_1_1020 or GenBank_extracellular_solute__binding_protein_family_1_1046 or GenBank_extracellular_solute__binding_protein_family_1_1957 or GenBank_extracellular_solute__binding_protein_family_1_2128) and GenBank_ABC_transporter_related_protein_1862

51. Sorbitol transport via ABC system
   ATP_c [cytosol] + H2O_c [cytosol] + Sorbitol_c [extracellular space] => ADP_c [cytosol] + H plus c [cytosol] + Phosphate_c [cytosol] + Sorbitol_c [cytosol]

52. Fructose transport via ABC system, EC 7.5.2.-
   ATP_c [cytosol] + D Fructose c [extracellular space] + H2O_c [cytosol] => ADP_c [cytosol] + D Fructose c [cytosol] + H plus c [cytosol] + Phosphate_c [cytosol]
   Genes: (GenBank_binding__protein__dependent_transport_systems_inner_membrane_component_1018 or GenBank_binding__protein__dependent_transport_systems_inner_membrane_component_1019 or GenBank_binding__protein__dependent_transport_systems_inner_membrane_component_2125 or GenBank_binding__protein__dependent_transport_systems_inner_membrane_component_2126) and (GenBank_extracellular_solute__binding_protein_family_1_1020 or GenBank_extracellular_solute__binding_protein_family_1_1046 or GenBank_extracellular_solute__binding_protein_family_1_1957 or GenBank_extracellular_solute__binding_protein_family_1_2128) and GenBank_ABC_transporter_related_protein_1862

53. Acetate diffusion
   Acetate_c [cytosol] => Acetate_e [extracellular space]